Peptidoglycan biosynthesis in Arabidopsis thaliana
Subsystem of Arabidopsis (sysbiolux/ISB705MetabolicNetworkModeling), a genome-scale metabolic model of Arabidopsis thaliana. It holds 3 reactions and 5 genes.
The model file names no subsystems; reactions are grouped by the subsystem or pathway that their identifiers have in BiGG, VMH, KEGG or MetaCyc, so a group may be only a fragment of its pathway.

1. glycosyl transferase family 28 protein (R05032_c)
   UDP-N-acetyl-D-glucosamine + Undecaprenyl-diphospho-N-acetylmuramoyl-L-alanyl-D-glutamyl-meso-2,6-diaminopimeloyl-D-alanyl-D-alanine => UDP + Undecaprenyl-diphospho-N-acetylmuramoyl-(N-acetylglucosamine)-L-alanyl-D-glutamyl-meso-2,6-diaminopimeloyl-D-alanyl-D-alanine
   Genes: AT1G73740

2. glycosyl transferase family 28 protein (R05662_c)
   MurAc(oyl-L-Ala-D-gamma-Glu-L-Lys-D-Ala-D-Ala)-diphospho-undecaprenol + UDP-N-acetyl-D-glucosamine <=> UDP + Undecaprenyl-diphospho-N-acetylmuramoyl-(N-acetylglucosamine)-L-alanyl-gamma-D-glutamyl-L-lysyl-D-alanyl-D-alanine
   Genes: AT1G73740

3. glutamine synthetase, putative (R05030_c)
   ATP_x + NH3_p + Undecaprenyl-diphospho-N-acetylmuramoyl-(N-acetylglucosamine)-L-alanyl-gamma-D-glutamyl-L-lysyl-D-alanyl-D-alanine => ADP_p + Orthophosphate_p + Undecaprenyl-diphospho-N-acetylmuramoyl-(N-acetylglucosamine)-L-alanyl-D-isoglutaminyl-L-lysyl-D-alanyl-D-alanine
   Genes: GLN1;5 or GLN1.3 or GS2 or GSR 1

Genes: GLN1;5, GLN1.3, GS2, GSR 1, AT1G73740